# DNA replication - Treponema pallidum subsp. pertenue Gauthier
KEGG pathway tpg03030
Organism: Treponema pallidum subsp. pertenue Gauthier (Prokaryotes > Bacteria > Spirochaetota > Treponema)
Projected from a reference pathway through KEGG orthologs, so not all of it need apply to this organism.
Class: Genetic Information Processing > Replication and repair

[Genes]
  dnaQ (TPEGAU_0643): DNA-directed DNA polymerase III epsilon subunit [K02342; EC 2.7.7.7]
  dnaE (TPEGAU_0669): DNA-directed DNA polymerase III alpha subunit [K02337; EC 2.7.7.7]
  dnaZX1 (TPEGAU_0521): DNA-directed DNA polymerase III gamma and tau subunits [K02343; EC 2.7.7.7]
  dnaZX2 (TPEGAU_1005): DNA-directed DNA polymerase III gamma and tau subunits [K02343; EC 2.7.7.7]
  holA (TPEGAU_0587): DNA-directed DNA polymerase III delta subunit [K02340; EC 2.7.7.7]
  dnaN (TPEGAU_0002): DNA-directed DNA polymerase III beta subunit [K02338; EC 2.7.7.7]
  dnaB (TPEGAU_0058): replicative DNA helicase DnaB [K02314; EC 5.6.2.3]
  dnaG (TPEGAU_0492): DNA primase [K02316; EC 2.7.7.101]
  ssb1 (TPEGAU_0062): single-strand DNA-binding protein [K03111]
  ssb2 (TPEGAU_0310): putative single-stranded DNA-binding protein [K03111]
  rnhA (TPEGAU_0353): ribonuclease H [K03469; EC 3.1.26.4]
  lig (TPEGAU_0634): DNA ligase (NAD(+)) [K01972; EC 6.5.1.2]
